Cobalamin transport and metabolism - Sulfitobacter sp. PM12
KEGG pathway sulp04980
Organism: Sulfitobacter sp. PM12 (Prokaryotes > Bacteria > Alphaproteobacteria > Sulfitobacter)
Derived from the reference map by orthology, which does not show that the pathway is active here.
Only part of this genome's gene assignments is listed here.
Class: Organismal Systems > Digestive system

Interactions and regulation (reference wiring, genes placed by orthology):
* Key: -> activation, -| inhibition, => induced expression, =| repressed expression, --- binding, -+- dissociation, ..> indirect effect, -/- lost interaction, ... state change.
* Cobamide coenzyme -> scpA
* Cobamide coenzyme --- meaB
* meaB --- scpA

Genes:
* scpA (AADW22_06550): methylmalonyl-CoA mutase [K01847; EC 5.4.99.2]
* meaB (AADW22_04540): GTPase [K07588; EC 3.6.5.-]
